Lactobacillus salivarius strain KLW005 (Tjmoutinho/Lactobacillus): Geraniol degradation
Organism: Ligilactobacillus salivarius
5 reactions and 3 genes.
The model file names no subsystems; reactions are grouped by the subsystem or pathway that their identifiers have in BiGG, VMH, KEGG or MetaCyc, so a group may be only a fragment of its pathway.

- H2O + NAD + Geranial <=> NADH + 2 H+ + Geranic acid in the cytosol. rxn07875 (EC 1.2.1.-, 1.2.1.86), encoded by 1624_.SBML_DOT__peg_._1960.
- 3-Hydroxy-3-(4-methylpent-3-en-1-yl)glutaryl-CoA <=> Acetate + 7-Methyl-3-oxo-6-octenoyl-CoA in the cytosol. 3-hydroxy-3-(4-methylpent-3-en-1-yl)glutaryl-CoA acetate-lyase (7-methyl-3-oxooct-6-enoyl-CoA-forming) (EC 4.1.3.26, 4.1.3.4), encoded by 1624_.SBML_DOT__peg_._343.
- H2O + NAD + (R)-(+)-Citronellal <=> NADH + 2 H+ + Citronellate in the cytosol. rxn07876 (EC 1.2.1.-), encoded by 1624_.SBML_DOT__peg_._1960.
- H2O + NAD + (S)-(-)-Citronellal <=> NADH + 2 H+ + Citronellate in the cytosol. rxn07885 (EC 1.2.1.-), encoded by 1624_.SBML_DOT__peg_._1960.
- NAD + 3-Hydroxy-5-methylhex-4-enoyl-CoA <=> NADH + H+ + 5-Methyl-3-oxo-4-hexenoyl-CoA in the cytosol. 3-hydroxy-5-methylhex-4-enoyl-CoA:NAD+ oxidoreductase (EC 1.1.1.35), encoded by 1624_.SBML_DOT__peg_._998.

Genes: 1624_.SBML_DOT__peg_._1960, 1624_.SBML_DOT__peg_._343, 1624_.SBML_DOT__peg_._998